Fatty acid biosynthesis in Limosilactobacillus mucosae
Subsystem of Limosilactobacillus_mucosae_MAG_02__testmultiplegenomes.RAST.fbamodel (TheMEMOLab/SalmonMicrobialGenomeAtlas_SMGA), a genome-scale metabolic model of Limosilactobacillus mucosae. It holds 37 reactions and 13 genes.
The model file names no subsystems; reactions are grouped by the subsystem or pathway that their identifiers have in BiGG, VMH, KEGG or MetaCyc, so a group may be only a fragment of its pathway.

1. (3R)-3-Hydroxybutanoyl-[acyl-carrier-protein] hydro-lyase (rxn05334_c0), EC 2.3.1.85, 2.3.1.86, 4.2.1.58
   (R)-3-Hydroxyoctanoyl-[acyl-carrier protein] <-> H2O + (2E)-Octenoyl-[acp]  (cytosol_0)
   Genes: Limosilactobacillus_mucosae_MAG_02__testmultiplegenomes.RAST.CDS.1177 or Limosilactobacillus_mucosae_MAG_02__testmultiplegenomes.RAST.CDS.1169

2. Octanoyl acyl carrier protein malonyl CoA C acyltransferasedecarboxylating oxoacyl and enoyl reducing (rxn05325_c0), EC 1.3.1.9, 2.3.1.86
   NADH + H+ + (2E)-Octenoyl-[acp] -> NAD + Octanoyl-ACP  (cytosol_0)
   Genes: Limosilactobacillus_mucosae_MAG_02__testmultiplegenomes.RAST.CDS.1165

3. fatty-acyl-ACP hydrolase (rxn08438_c0), EC 3.1.2.-, 3.1.2.14
   H2O + Octanoyl-ACP -> H+ + octanoate + ACP  (cytosol_0)
   Genes: Limosilactobacillus_mucosae_MAG_02__testmultiplegenomes.RAST.CDS.719 or Limosilactobacillus_mucosae_MAG_02__testmultiplegenomes.RAST.CDS.429

4. Acyl carrier protein acetyltransferase (rxn05458_c0)
   CoA + H+ + hexadecanoyl-acp <-> Palmitoyl-CoA + ACP  (cytosol_0)
   Genes: Limosilactobacillus_mucosae_MAG_02__testmultiplegenomes.RAST.CDS.1173

5. Malonyl CoA acyl carrier protein S malonyltransferase (rxn05465_c0), EC 2.3.1.39, 2.3.1.85, 2.3.1.86
   H+ + Malonyl-CoA + ACP <-> CoA + Malonyl-acyl-carrierprotein-  (cytosol_0)
   Genes: (Limosilactobacillus_mucosae_MAG_02__testmultiplegenomes.RAST.CDS.1174 or Limosilactobacillus_mucosae_MAG_02__testmultiplegenomes.RAST.CDS.1269) or Limosilactobacillus_mucosae_MAG_02__testmultiplegenomes.RAST.CDS.1173

6. butyryl acyl carrier protein malonyl acyl carrier protein C acyltransferase decarboxylating (rxn05346_c0), EC 2.3.1.179, 2.3.1.180, 2.3.1.41
   Butyryl-ACP + Malonyl-acyl-carrierprotein- -> CO2 + 3-Oxohexanoyl-[acp] + ACP  (cytosol_0)
   Genes: Limosilactobacillus_mucosae_MAG_02__testmultiplegenomes.RAST.CDS.1171

7. (3R)-3-Hydroxyhexanoyl-[acyl-carrier-protein]:NADP+ oxidoreductase (rxn05337_c0), EC 1.1.1.100, 2.3.1.85, 2.3.1.86
   NADP + D-3-Hydroxyhexanoyl-[acp] <-> NADPH + 3-Oxohexanoyl-[acp]  (cytosol_0)
   Genes: Limosilactobacillus_mucosae_MAG_02__testmultiplegenomes.RAST.CDS.1172

8. acetyl-CoA:[acyl-carrier-protein] S-acetyltransferase (rxn05349_c0), EC 2.3.1.179, 2.3.1.180, 2.3.1.38
   Acetyl-CoA + ACP <-> CoA + Acetyl-ACP  (cytosol_0)
   Genes: Limosilactobacillus_mucosae_MAG_02__testmultiplegenomes.RAST.CDS.1269 or Limosilactobacillus_mucosae_MAG_02__testmultiplegenomes.RAST.CDS.1174

9. Acyl acyl carrier protein malonyl acyl carrier protein C acyltransferase decarboxylating (rxn05347_c0), EC 2.3.1.179, 2.3.1.180, 2.3.1.41
   Malonyl-acyl-carrierprotein- + Acetyl-ACP -> CO2 + Acetoacetyl-ACP + ACP  (cytosol_0)
   Genes: Limosilactobacillus_mucosae_MAG_02__testmultiplegenomes.RAST.CDS.1171

10. (3R)-3-Hydroxybutanoyl-[acyl-carrier protein]:NADP+ oxidoreductase (rxn05339_c0), EC 1.1.1.100, 2.3.1.85, 2.3.1.86
   NADP + (R)-3-Hydroxybutanoyl-[acyl-carrier protein] <-> NADPH + Acetoacetyl-ACP  (cytosol_0)
   Genes: Limosilactobacillus_mucosae_MAG_02__testmultiplegenomes.RAST.CDS.1172

11. hexanoyl acyl carrier protein malonyl acyl carrier protein C acyltransferase decarboxylating (rxn05350_c0), EC 2.3.1.179, 2.3.1.180, 2.3.1.41
   H+ + Hexanoyl-ACP + Malonyl-acyl-carrierprotein- -> CO2 + 3-oxooctanoyl-acp + ACP  (cytosol_0)
   Genes: Limosilactobacillus_mucosae_MAG_02__testmultiplegenomes.RAST.CDS.1171

12. (3R)-3-Hydroxyoctanoyl-[acyl-carrier-protein]:NADP+ oxidoreductase (rxn05341_c0), EC 1.1.1.100, 2.3.1.85, 2.3.1.86
   NADP + (R)-3-Hydroxyoctanoyl-[acyl-carrier protein] <-> NADPH + H+ + 3-oxooctanoyl-acp  (cytosol_0)
   Genes: Limosilactobacillus_mucosae_MAG_02__testmultiplegenomes.RAST.CDS.1172

13. FabH (rxn08766_c0), EC 2.3.1.180
   Acetyl-CoA + Malonyl-acyl-carrierprotein- -> CoA + CO2 + Acetoacetyl-ACP  (cytosol_0)
   Genes: Limosilactobacillus_mucosae_MAG_02__testmultiplegenomes.RAST.CDS.1175

14. Decanoyl acyl carrier protein malonyl acyl carrier protein C acyltransferase decarboxylating (rxn05348_c0), EC 2.3.1.179, 2.3.1.180, 2.3.1.41
   Decanoyl-ACP + Malonyl-acyl-carrierprotein- -> CO2 + 3-oxododecanoyl-acp + ACP  (cytosol_0)
   Genes: Limosilactobacillus_mucosae_MAG_02__testmultiplegenomes.RAST.CDS.1171

15. (3R)-3-Hydroxydodecanoyl-[acyl-carrier-protein]:NADP+ oxidoreductase (rxn05340_c0), EC 1.1.1.100, 2.3.1.85, 2.3.1.86
   NADP + D-3-Hydroxydodecanoyl-[acp] <-> NADPH + 3-oxododecanoyl-acp  (cytosol_0)
   Genes: Limosilactobacillus_mucosae_MAG_02__testmultiplegenomes.RAST.CDS.1172

16. dodecanoyl acyl carrier protein malonyl acyl carrier protein C acyltransferase decarboxylating (rxn05345_c0), EC 2.3.1.179, 2.3.1.180, 2.3.1.41
   Dodecanoyl-ACP + Malonyl-acyl-carrierprotein- -> CO2 + 3-oxotetradecanoyl-acp + ACP  (cytosol_0)
   Genes: Limosilactobacillus_mucosae_MAG_02__testmultiplegenomes.RAST.CDS.1171

17. 3R 3 Hydroxytetradecanoyl acyl carrier protein NADP plus oxidoreductase (rxn05342_c0), EC 1.1.1.100, 2.3.1.85, 2.3.1.86
   NADP + HMA <-> NADPH + 3-oxotetradecanoyl-acp  (cytosol_0)
   Genes: Limosilactobacillus_mucosae_MAG_02__testmultiplegenomes.RAST.CDS.1172

18. Tetradecanoyl acyl carrier protein malonyl acyl carrier protein C acyltransferase decarboxylating (rxn05344_c0), EC 2.3.1.179, 2.3.1.180, 2.3.1.41
   Myristoyl-ACP + Malonyl-acyl-carrierprotein- -> CO2 + 3-oxohexadecanoyl-acp + ACP  (cytosol_0)
   Genes: Limosilactobacillus_mucosae_MAG_02__testmultiplegenomes.RAST.CDS.1171

19. (3R)-3-Hydroxypalmitoyl-[acyl-carrier-protein]:NADP+ oxidoreductase (rxn05336_c0), EC 1.1.1.100, 2.3.1.85, 2.3.1.86
   NADP + R-3-hydroxypalmitoyl-acyl-carrierprotein- <-> NADPH + 3-oxohexadecanoyl-acp  (cytosol_0)
   Genes: Limosilactobacillus_mucosae_MAG_02__testmultiplegenomes.RAST.CDS.1172

20. Octanoyl acyl carrier protein malonyl acyl carrier protein C acyltransferase decarboxylating (rxn05343_c0), EC 2.3.1.179, 2.3.1.180, 2.3.1.41
   Octanoyl-ACP + Malonyl-acyl-carrierprotein- -> CO2 + 3-oxodecanoyl-acp + ACP  (cytosol_0)
   Genes: Limosilactobacillus_mucosae_MAG_02__testmultiplegenomes.RAST.CDS.1171

21. (3R)-3-Hydroxydecanoyl-[acyl-carrier-protein]:NADP+ oxidoreductase (rxn05338_c0), EC 1.1.1.100, 2.3.1.85, 2.3.1.86
   NADP + (R)-3-Hydroxydecanoyl-[acyl-carrier protein] <-> NADPH + H+ + 3-oxodecanoyl-acp  (cytosol_0)
   Genes: Limosilactobacillus_mucosae_MAG_02__testmultiplegenomes.RAST.CDS.1172

22. (3R)-3-Hydroxybutanoyl-[acyl-carrier-protein] hydro-lyase (rxn05329_c0), EC 4.2.1.58
   (R)-3-Hydroxybutanoyl-[acyl-carrier protein] <-> H2O + But-2-enoyl-[acyl-carrier protein]  (cytosol_0)
   Genes: Limosilactobacillus_mucosae_MAG_02__testmultiplegenomes.RAST.CDS.1177 or Limosilactobacillus_mucosae_MAG_02__testmultiplegenomes.RAST.CDS.1169

23. Butyryl acyl carrier protein malonyl CoA C acyltransferasedecarboxylating oxoacyl and enoyl reducing (rxn05322_c0), EC 1.3.1.9, 2.3.1.86
   NADH + 2 H+ + But-2-enoyl-[acyl-carrier protein] -> NAD + Butyryl-ACP  (cytosol_0)
   Genes: Limosilactobacillus_mucosae_MAG_02__testmultiplegenomes.RAST.CDS.1165

24. (3R)-3-Hydroxybutanoyl-[acyl-carrier-protein] hydro-lyase (rxn05330_c0), EC 2.3.1.85, 2.3.1.86, 4.2.1.58
   D-3-Hydroxyhexanoyl-[acp] <-> H2O + (2E)-Hexenoyl-[acp]  (cytosol_0)
   Genes: Limosilactobacillus_mucosae_MAG_02__testmultiplegenomes.RAST.CDS.1169 or Limosilactobacillus_mucosae_MAG_02__testmultiplegenomes.RAST.CDS.1177

25. Hexanoyl acyl carrier protein malonyl CoA C acyltransferasedecarboxylating oxoacyl and enoyl reducing (rxn05326_c0), EC 1.3.1.9, 2.3.1.86
   NADH + H+ + (2E)-Hexenoyl-[acp] -> NAD + Hexanoyl-ACP  (cytosol_0)
   Genes: Limosilactobacillus_mucosae_MAG_02__testmultiplegenomes.RAST.CDS.1165

26. (3R)-3-Hydroxybutanoyl-[acyl-carrier-protein] hydro-lyase (rxn05331_c0), EC 2.3.1.85, 2.3.1.86, 4.2.1.58
   D-3-Hydroxydodecanoyl-[acp] <-> H2O + (2E)-Dodecenoyl-[acp]  (cytosol_0)
   Genes: Limosilactobacillus_mucosae_MAG_02__testmultiplegenomes.RAST.CDS.1177 or Limosilactobacillus_mucosae_MAG_02__testmultiplegenomes.RAST.CDS.1169

27. Dodecanoyl acyl carrier protein malonyl CoA C acyltransferasedecarboxylating oxoacyl and enoyl reducing (rxn05324_c0), EC 1.3.1.9, 2.3.1.86
   NADH + 2 H+ + (2E)-Dodecenoyl-[acp] -> NAD + Dodecanoyl-ACP  (cytosol_0)
   Genes: Limosilactobacillus_mucosae_MAG_02__testmultiplegenomes.RAST.CDS.1165

28. Dodecanoyl-[acyl-carrier-protein] hydrolase (rxn06556_c0), EC 3.1.2.14, 3.1.2.21
   H2O + Dodecanoyl-ACP -> H+ + ddca + ACP  (cytosol_0)
   Genes: Limosilactobacillus_mucosae_MAG_02__testmultiplegenomes.RAST.CDS.429 or Limosilactobacillus_mucosae_MAG_02__testmultiplegenomes.RAST.CDS.719

29. Acetyl-CoA:carbon-dioxide ligase (ADP-forming) (rxn00533_c0), EC 6.4.1.2
   ATP + Acetyl-CoA + H2CO3 -> ADP + Phosphate + H+ + Malonyl-CoA  (cytosol_0)
   Genes: Limosilactobacillus_mucosae_MAG_02__testmultiplegenomes.RAST.CDS.1166 or Limosilactobacillus_mucosae_MAG_02__testmultiplegenomes.RAST.CDS.1167

30. (3R)-3-Hydroxypalmitoyl-[acyl-carrier-protein] hydro-lyase (rxn05332_c0), EC 2.3.1.85, 2.3.1.86, 4.2.1.61
   R-3-hydroxypalmitoyl-acyl-carrierprotein- <-> H2O + (2E)-Hexadecenoyl-[acp]  (cytosol_0)
   Genes: Limosilactobacillus_mucosae_MAG_02__testmultiplegenomes.RAST.CDS.1169 or Limosilactobacillus_mucosae_MAG_02__testmultiplegenomes.RAST.CDS.1177

31. Hexadecanoyl acyl carrier protein malonyl CoA C acyltransferasedecarboxylating oxoacyl and enoyl reducing (rxn05328_c0), EC 1.3.1.9, 2.3.1.86
   NADH + H+ + (2E)-Hexadecenoyl-[acp] -> NAD + hexadecanoyl-acp  (cytosol_0)
   Genes: Limosilactobacillus_mucosae_MAG_02__testmultiplegenomes.RAST.CDS.1165

32. Oleoyl-[acyl-carrier-protein] hydrolase (rxn06033_c0), EC 2.3.1.85, 3.1.2.14
   H2O + hexadecanoyl-acp -> Palmitate + ACP  (cytosol_0)
   Genes: Limosilactobacillus_mucosae_MAG_02__testmultiplegenomes.RAST.CDS.429 or Limosilactobacillus_mucosae_MAG_02__testmultiplegenomes.RAST.CDS.719

33. (3R)-3-Hydroxybutanoyl-[acyl-carrier-protein] hydro-lyase (rxn05333_c0), EC 2.3.1.85, 2.3.1.86, 4.2.1.58
   (R)-3-Hydroxydecanoyl-[acyl-carrier protein] -> H+ + (2E)-Decenoyl-[acp] + H2O  (cytosol_0)
   Genes: unknown gene

34. Decanoyl acyl carrier protein malonyl CoA C acyltransferasedecarboxylating oxoacyl and enoyl reducing (rxn05327_c0), EC 1.3.1.9, 2.3.1.86
   NADH + 2 H+ + (2E)-Decenoyl-[acp] -> NAD + Decanoyl-ACP  (cytosol_0)
   Genes: Limosilactobacillus_mucosae_MAG_02__testmultiplegenomes.RAST.CDS.1165

35. fatty-acyl-ACP hydrolase (rxn08433_c0), EC 3.1.2.-, 3.1.2.14
   H2O + Decanoyl-ACP -> H+ + Decanoate + ACP  (cytosol_0)
   Genes: Limosilactobacillus_mucosae_MAG_02__testmultiplegenomes.RAST.CDS.429 or Limosilactobacillus_mucosae_MAG_02__testmultiplegenomes.RAST.CDS.719

36. (3R)-3-Hydroxypalmitoyl-[acyl-carrier-protein] hydro-lyase (rxn05335_c0), EC 2.3.1.85, 2.3.1.86, 4.2.1.59
   HMA -> H2O + (2E)-Tetradecenoyl-[acp]  (cytosol_0)
   Genes: unknown gene

37. Tetradecanoyl acyl carrier protein malonyl CoA C acyltransferasedecarboxylating oxoacyl and enoyl reducing (rxn05323_c0), EC 1.3.1.9, 2.3.1.86
   NADH + 2 H+ + (2E)-Tetradecenoyl-[acp] -> NAD + Myristoyl-ACP  (cytosol_0)
   Genes: Limosilactobacillus_mucosae_MAG_02__testmultiplegenomes.RAST.CDS.1165